Phyllobacterium_sp_MAG_01_testmultiplegenomes (TheMEMOLab/SalmonMicrobialGenomeAtlas_SMGA): Pyruvate metabolism
Organism: an organism or community that the file does not name
16 reactions and 24 genes.

reaction | equation | compartment | EC | gene rule | PMID
AACGLYDH: aldehyde dehydrogenase (aminoacetaldehyde, nad[c]) | Aminoacetaldehyde + H2O + NAD+ <=> Glycine + 2 H+ + NADH | cytosol | - | Phyllobacterium_sp._MAG_01__testmultiplegenomes.RAST.CDS.1837 or Phyllobacterium_sp._MAG_01__testmultiplegenomes.RAST.CDS.3725 or Phyllobacterium_sp._MAG_01__testmultiplegenomes.RAST.CDS.1041 or Phyllobacterium_sp._MAG_01__testmultiplegenomes.RAST.CDS.1501 or Phyllobacterium_sp._MAG_01__testmultiplegenomes.RAST.CDS.3244 or Phyllobacterium_sp._MAG_01__testmultiplegenomes.RAST.CDS.1675 or Phyllobacterium_sp._MAG_01__testmultiplegenomes.RAST.CDS.1128 | -
ACALD: acetaldehyde dehydrogenase (acetylating) | Acetaldehyde + CoA + NAD+ <=> Acetyl-CoA + H+ + NADH | cytosol | 1.2.1.10 | Phyllobacterium_sp._MAG_01__testmultiplegenomes.RAST.CDS.1311 or Phyllobacterium_sp._MAG_01__testmultiplegenomes.RAST.CDS.1783 | -
ACCOACL: Acetyl-CoA:carbon-dioxide ligase (ADP-forming) | Acetyl-CoA + Carboxybiotin-carboxyl-carrier protein => Holocarboxylase (biotin covalent bound to Lys residue of apoC) + Malonyl-CoA | cytosol | - | Phyllobacterium_sp._MAG_01__testmultiplegenomes.RAST.CDS.7 and Phyllobacterium_sp._MAG_01__testmultiplegenomes.RAST.CDS.3095 | -
ACKr: acetate kinase | Acetate + ATP <=> Acetyl phosphate + ADP | cytosol | 2.7.2.1, 2.7.2.15 | Phyllobacterium_sp._MAG_01__testmultiplegenomes.RAST.CDS.381 | -
ALCD19: alcohol dehydrogenase (glycerol) | D-Glyceraldehyde + H+ + NADH <=> Glycerol + NAD+ | cytosol | 1.1.1.21, 1.1.1.72 | Phyllobacterium_sp._MAG_01__testmultiplegenomes.RAST.CDS.1783 or Phyllobacterium_sp._MAG_01__testmultiplegenomes.RAST.CDS.1311 | -
ALCDPPAL: alcohol dehydrogenase Propanal | H+ + NADH + Propanal <=> NAD+ + 1-Propanol | cytosol | - | Phyllobacterium_sp._MAG_01__testmultiplegenomes.RAST.CDS.1311 or Phyllobacterium_sp._MAG_01__testmultiplegenomes.RAST.CDS.1783 | -
DHAPT: Dihydroxyacetone phosphotransferase | glycerone + Phosphoenolpyruvate => Dihydroxyacetone phosphate + Pyruvate | cytosol | 2.7.1.121 | Phyllobacterium_sp._MAG_01__testmultiplegenomes.RAST.CDS.2452 | -
ACHBS: 2-aceto-2-hydroxybutanoate synthase | 2-Oxobutanoate + H+ + Pyruvate => (S)-2-Aceto-2-hydroxybutanoate + CO2 | cytosol | 2.2.1.6 | Phyllobacterium_sp._MAG_01__testmultiplegenomes.RAST.CDS.2104 | -
PDH: pyruvate dehydrogenase | CoA + NAD+ + Pyruvate => Acetyl-CoA + CO2 + NADH | cytosol | 1.2.1, 1.2.1.51, 1.2.4.1 | Phyllobacterium_sp._MAG_01__testmultiplegenomes.RAST.CDS.2818 or Phyllobacterium_sp._MAG_01__testmultiplegenomes.RAST.CDS.2819 or (Phyllobacterium_sp._MAG_01__testmultiplegenomes.RAST.CDS.2071 or Phyllobacterium_sp._MAG_01__testmultiplegenomes.RAST.CDS.2822) or Phyllobacterium_sp._MAG_01__testmultiplegenomes.RAST.CDS.2820 | -
LCADi: Lactaldehyde Dehydrogenase | H2O + (S)-lactaldehyde + NAD+ => 2 H+ + L-lactate + NADH | cytosol | 1.2.1.22 | Phyllobacterium_sp._MAG_01__testmultiplegenomes.RAST.CDS.1980 | -
L_LACD: L-Lactate dehydrogenase, irreversible | 2 Ferricytochrome c + L-lactate => 2 Ferrocytochrome C + 2 H+ + Pyruvate | cytosol | - | Phyllobacterium_sp._MAG_01__testmultiplegenomes.RAST.CDS.4073 | -
L_LACD2: L-Lactate dehydrogenase (ubiquinone) | L-lactate + Ubiquinone-8 => Pyruvate + Ubiquinol-8 | cytosol | 1.1.2.3 | Phyllobacterium_sp._MAG_01__testmultiplegenomes.RAST.CDS.4073 | -
L_LACD3: L-Lactate dehydrogenase (menaquinone) | L-lactate + Menaquinone 8 => Menaquinol 8 + Pyruvate | cytosol | 1.1.2.3 | Phyllobacterium_sp._MAG_01__testmultiplegenomes.RAST.CDS.4073 | -
D_LACD: D-Lactate dehydrogenase irreversible | 2 Ferricytochrome c + D-lactate => 2 Ferrocytochrome C + 2 H+ + Pyruvate | cytosol | - | Phyllobacterium_sp._MAG_01__testmultiplegenomes.RAST.CDS.186 | -
GLYOX: Hydroxyacylglutathione Hydrolase | H2O + (R)-S-lactoylglutathionate(1-) => Reduced glutathione + H+ + D-lactate | cytosol | 3.1.2.6 | Phyllobacterium_sp._MAG_01__testmultiplegenomes.RAST.CDS.2464 | -
LGTHL: Lactoylglutathione Lyase | Reduced glutathione + methylglyoxal => (R)-S-lactoylglutathionate(1-) | cytosol | 4.4.1.5 | Phyllobacterium_sp._MAG_01__testmultiplegenomes.RAST.CDS.30 | -

Genes: Phyllobacterium_sp._MAG_01__testmultiplegenomes.RAST.CDS.1837, Phyllobacterium_sp._MAG_01__testmultiplegenomes.RAST.CDS.3725, Phyllobacterium_sp._MAG_01__testmultiplegenomes.RAST.CDS.1041, Phyllobacterium_sp._MAG_01__testmultiplegenomes.RAST.CDS.1501, Phyllobacterium_sp._MAG_01__testmultiplegenomes.RAST.CDS.3244, Phyllobacterium_sp._MAG_01__testmultiplegenomes.RAST.CDS.1675, Phyllobacterium_sp._MAG_01__testmultiplegenomes.RAST.CDS.1128, Phyllobacterium_sp._MAG_01__testmultiplegenomes.RAST.CDS.1311, Phyllobacterium_sp._MAG_01__testmultiplegenomes.RAST.CDS.1783, Phyllobacterium_sp._MAG_01__testmultiplegenomes.RAST.CDS.7, Phyllobacterium_sp._MAG_01__testmultiplegenomes.RAST.CDS.3095, Phyllobacterium_sp._MAG_01__testmultiplegenomes.RAST.CDS.2104, Phyllobacterium_sp._MAG_01__testmultiplegenomes.RAST.CDS.381, Phyllobacterium_sp._MAG_01__testmultiplegenomes.RAST.CDS.2452, Phyllobacterium_sp._MAG_01__testmultiplegenomes.RAST.CDS.186, Phyllobacterium_sp._MAG_01__testmultiplegenomes.RAST.CDS.2464, Phyllobacterium_sp._MAG_01__testmultiplegenomes.RAST.CDS.1980, Phyllobacterium_sp._MAG_01__testmultiplegenomes.RAST.CDS.30, Phyllobacterium_sp._MAG_01__testmultiplegenomes.RAST.CDS.4073, Phyllobacterium_sp._MAG_01__testmultiplegenomes.RAST.CDS.2818, Phyllobacterium_sp._MAG_01__testmultiplegenomes.RAST.CDS.2819, Phyllobacterium_sp._MAG_01__testmultiplegenomes.RAST.CDS.2071, Phyllobacterium_sp._MAG_01__testmultiplegenomes.RAST.CDS.2822, Phyllobacterium_sp._MAG_01__testmultiplegenomes.RAST.CDS.2820